One subsystem of tarmodelcandida (hongzhonglu/AlphaGEM), a genome-scale metabolic model of an organism or community that the file does not name: 7 reactions and 8 genes.

1. GPI-anchor assembly, step 2, EC 3.5.1.89
   6-(N-acetyl-alpha-D-glucosaminyl)-1-phosphatidyl-1D-myo-inositol + H2O <=> 6-(alpha-D-glucosaminyl)-1-phosphatidyl-1D-myo-inositol + acetate + H+  (er)
   Genes: A0A1D8PEU2
   Evidence: PMID 10085243
   Note: alternative MetaNetX ID MNXR95258 (PR #220) | KEGG ID curated (PR #220)

2. acylation of GPI inositol at 2 position, GPI-anchor assembly, step 3, EC 2.3.-.-
   6-(alpha-D-glucosaminyl)-1-phosphatidyl-1D-myo-inositol + palmitoyl-CoA <=> 6-(alpha-D-glucosaminyl)-O-acyl-1-phosphatidyl-1D-myo-inositol + CoA  (er)
   Genes: Q873N2
   Evidence: PMID 12714589

3. GPI-anchor assembly, step 6, EC 2.-.-.-
   6-O-[alpha-D-mannosyl-(1->4)-alpha-D-glucosaminyl]-O-acyl-1-phosphatidyl-1D-myo-inositol + phosphatidylethanolamine backbone <=> 6-O-{2-O-[(2-aminoethyl)phosphoryl]-alpha-D-mannosyl-(1->4)-alpha-D-glucosaminyl}-O-acyl-1-phosphatidyl-1D-myo-inositol  (er)
   Genes: Q5A3M6
   Evidence: PMID 11102867

4. GPI-anchor assembly, step 7, EC 2.4.1.-
   6-O-{2-O-[(2-aminoethyl)phosphoryl]-alpha-D-mannosyl-(1->4)-alpha-D-glucosaminyl}-O-acyl-1-phosphatidyl-1D-myo-inositol + dolichyl D-mannosyl phosphate <=> 6-O-{alpha-D-mannosyl-(1->6)-2-O-[(2-aminoethyl)phosphoryl]-alpha-D-mannosyl-(1->4)-alpha-D-glucosaminyl}-O-acyl-1-phosphatidyl-1D-myo-inositol + dolichyl phosphate  (er)
   Genes: Q59VN0
   Evidence: PMID 15623507

5. GPI-anchor assembly, step 8, EC 2.4.1.-
   6-O-{alpha-D-mannosyl-(1->6)-2-O-[(2-aminoethyl)phosphoryl]-alpha-D-mannosyl-(1->4)-alpha-D-glucosaminyl}-O-acyl-1-phosphatidyl-1D-myo-inositol + dolichyl D-mannosyl phosphate <=> 6-O-{alpha-D-mannosyl-(1->2)-alpha-D-mannosyl-(1->6)-2-O-[(2-aminoethyl)phosphoryl]-alpha-D-mannosyl-(1->4)-alpha-D-glucosaminyl}-O-acyl-1-phosphatidyl-1D-myo-inositol  (er)
   Genes: Q5AK24
   Evidence: PMID 11102867

6. GPI-anchor assembly, step 9, EC 2.-.-.-
   6-O-{alpha-D-mannosyl-(1->2)-alpha-D-mannosyl-(1->6)-2-O-[(2-aminoethyl)phosphoryl]-alpha-D-mannosyl-(1->4)-alpha-D-glucosaminyl}-O-acyl-1-phosphatidyl-1D-myo-inositol + phosphatidylethanolamine backbone <=> 6-[6-(2-aminoethylphosphoryl)-alpha-mannosyl-(1->6)-2-(2-aminoethylphosphoryl)-alpha-mannosyl-(1->6)-alpha-2-(2-aminoethylphosphoryl)mannosyl-(1->4)-alpha-glucosaminyl]-O-acyl-1-phosphatidyl-1D-myo-inositol + diglyceride backbone  (er)
   Genes: Q5AFT2 or A0A1D8PGZ7
   Evidence: PMID 10793139

7. GPI mannosyltransferase 4 (EC 2.4.1.-) (GPI mannosyltransferase IV) (GPI-MT-IV)
   dolichyl D-mannosyl phosphate + G00149 <=> dolichyl phosphate + H+ + G00140  (er)
   Genes: Q5A0L9
   Note: added after new annotation (PR #142)

Subsystem: Glycosylphosphatidylinositol (gpi)-anchor biosynthesis